SRR9220358.asm1 (Gibbons-Lab/2021_microbiome_course_data): Heavy Metal Tolerance
Organism: an organism or community that the file does not name
5 reactions and 2 genes.
The model file names no subsystems; reactions are grouped by the subsystem or pathway that their identifiers have in BiGG, VMH, KEGG or MetaCyc, so a group may be only a fragment of its pathway.

- Cadmium [cytosol] + H+ [periplasm] => Cadmium [extracellular space] + H+ [cytosol]. Cadmium  Cd2  transport out via proton antiport  cytosolexternal, encoded by k141_36_40.
- Cadmium [periplasm] + H+ [periplasm] => Cadmium [extracellular space] + H+ [cytosol]. Cadmium  Cd2  transport out via proton antiport  periplasmexternal, encoded by k141_36_40.
- Copper [cytosol] + H+ [periplasm] + Potassium [periplasm] => Copper [periplasm] + H+ [cytosol] + Potassium [cytosol]. Copper  Cu2  transport out via proton antiport  periplasm, encoded by k141_76_852.
- H+ [periplasm] + Zinc [cytosol] => H+ [cytosol] + Zinc [extracellular space]. Zinc  Zn2  transport out via proton antiport  cytosolexternal, encoded by k141_36_40.
- H+ [periplasm] + Zinc [periplasm] => H+ [cytosol] + Zinc [extracellular space]. Zinc  Zn2  transport out via proton antiport  periplasmexternal, encoded by k141_36_40.

Genes: k141_36_40, k141_76_852